One subsystem of KBase model GCF_000294775.2, a genome-scale metabolic model of Cytobacillus oceanisediminis 2691: 4 reactions and 5 genes.
The model file names no subsystems; reactions are grouped by the subsystem or pathway that their identifiers have in BiGG, VMH, KEGG or MetaCyc, so a group may be only a fragment of its pathway.

reaction | equation | compartment | EC | gene rule | PMID
D-arabino-hex-3-ulose-6-phosphate isomerase | D-arabino-6-Phospho-hex-3-ulose <=> D-fructose-6-phosphate | cytosol | 5.3.1.27 | A361_RS15690 and A361_RS26095 | -
ATP:D-fructose-6-phosphate 1-phosphotransferase | ATP + D-fructose-6-phosphate <=> ADP + H+ + D-fructose-1,6-bisphosphate | cytosol | 2.7.1.11 | A361_RS22210 | -
D-Fructose-1,6-bisphosphate 1-phosphohydrolase | H2O + D-fructose-1,6-bisphosphate => Phosphate + D-fructose-6-phosphate | cytosol | 3.1.3.11 | A361_RS26020 | -
D-fructose-1,6-bisphosphate D-glyceraldehyde-3-phosphate-lyase (glycerone-phosphate-forming) | D-fructose-1,6-bisphosphate <=> Glycerone-phosphate + Glyceraldehyde3-phosphate | cytosol | 4.1.2.13 | A361_RS26035 | -

Genes: A361_RS22210, A361_RS26020, A361_RS26035, A361_RS15690, A361_RS26095

Subsystem: Methane metabolism